One subsystem of KBase model GCF_000284095.1, a genome-scale metabolic model of Selenomonas ruminantium subsp. lactilytica TAM6421: 9 reactions and 9 genes.
The model file names no subsystems; reactions are grouped by the subsystem or pathway that their identifiers have in BiGG, VMH, KEGG or MetaCyc, so a group may be only a fragment of its pathway.

reaction | equation | compartment | EC | gene rule | PMID
D-erythrose 4-phosphate:NAD+ oxidoreductase | H2O + NAD + D-Erythrose4-phosphate → NADH + 2 H+ + 4-Phosphoerythronate | cytosol | 1.2.1.72 | SELR_RS12295 | -
ATP:pyridoxal 5'-phosphotransferase | ATP + Pyridoxal ⇌ ADP + Pyridoxal phosphate + H+ | cytosol | 2.7.1.35 | SELR_RS02735 | -
O-Phospho-4-hydroxy-L-threonine phospho-lyase (adding water) | H2O + 4-(Phosphonooxy)-threonine → Phosphate + 4-Hydroxy-L-threonine | cytosol | 4.2.3.1 | SELR_RS00095 and SELR_RS16165 and SELR_RS09955 | -
ATP:pyridoxine 5'-phosphotransferase | ATP + Pyridoxol ⇌ ADP + H+ + Pyridoxine phosphate | cytosol | 2.7.1.-, 2.7.1.35 | SELR_RS02735 | -
Pyridoxine 5-phosphate:oxygen oxidoreductase (deaminating) | O2 + Pyridoxine phosphate → Pyridoxal phosphate + H2O2 | cytosol | 1.4.3.5 | SELR_RS15795 | -
ATP:pyridoxal 5'-phosphotransferase | ATP + PM ⇌ ADP + H+ + Pyridoxamine phosphate | cytosol | 2.7.1.35 | SELR_RS02735 | -
Pyridoxamine-5'-phosphate:oxygen oxidoreductase (deaminating) | H2O + O2 + Pyridoxamine phosphate → NH3 + Pyridoxal phosphate + H2O2 | cytosol | 1.4.3.5 | SELR_RS15795 | -
Pyridoxal 5-phosphate synthase | L-Glutamine + Glyceraldehyde3-phosphate + D-Ribulose5-phosphate → 3 H2O + Phosphate + Pyridoxal phosphate + L-Glutamate + H+ | cytosol | - | SELR_RS00450 or SELR_RS00445 | -
O-Phospho-4-hydroxy-L-threonine:2-oxoglutarate aminotransferase | 2-Oxoglutarate + 4-(Phosphonooxy)-threonine ⇌ L-Glutamate + 2-Oxo-3-hydroxy-4-phosphobutanoate | cytosol | 2.6.1.52 | SELR_RS05150 | -

Subsystem: Vitamin B6 metabolism